888746.3 (emmamglass/ProbioticsAndWomensHealth): Fatty acid biosynthesis
Organism: Streptococcus peroris ATCC 700780
37 reactions and 12 genes.
The model file names no subsystems; reactions are grouped by the subsystem or pathway that their identifiers have in BiGG, VMH, KEGG or MetaCyc, so a group may be only a fragment of its pathway.
The model names genes by KEGG entries, such as smb:smi_1678. These are probably homologs, not this organism's own genes.

reaction | equation | compartment | EC | gene rule | PMID
ACCOACr | Acetyl-CoA + H2CO3 + ATP → ADP + Phosphate + H+ + Malonyl-CoA | cytosol | 6.4.1.2 | smb:smi_1678 or spd:SPD_0390 or strn:SNAG_1541 or std:SPPN_02695 | -
FabD | Malonyl-CoA + ACP + H+ ⇌ Malonyl-acyl-carrierprotein- + CoA | cytosol | 2.3.1.39, 2.3.1.85, 2.3.1.86 | stv:V470_07855 | -
3-oxo-hexanoyl-[acyl-carrier protein] synthase | Butyryl-ACP + Malonyl-acyl-carrierprotein- ⇌ 3-Oxohexanoyl-[acp] + CO2 + ACP | cytosol | 2.3.1.179, 2.3.1.180, 2.3.1.41 | sor:SOR_1602 | -
3-Hydroxyhexanoyl-[Acyl-Carrier Protein] Reductase | D-3-Hydroxyhexanoyl-[acp] + NADP ⇌ NADPH + 3-Oxohexanoyl-[acp] | cytosol | 1.1.1.100, 2.3.1.85, 2.3.1.86 | smb:smi_1680 | -
3-oxoacyl-[acyl-carrier-protein] synthase | Myristoyl-ACP + Malonyl-acyl-carrierprotein- ⇌ 3-oxohexadecanoyl-acp + CO2 + ACP | cytosol | 2.3.1.179, 2.3.1.180, 2.3.1.41 | sor:SOR_1602 | -
(3R)-3-Hydroxypalmitoyl-[acyl-carrier-protein]:NADP+ oxidoreductase | R-3-hydroxypalmitoyl-acyl-carrierprotein- + NADP + 2 H+ ⇌ NADPH + 3-oxohexadecanoyl-acp | cytosol | 1.1.1.100, 2.3.1.85, 2.3.1.86 | smb:smi_1680 | -
3-oxo-decanoyl-[acyl-carrier protein] synthase | Octanoyl-ACP + Malonyl-acyl-carrierprotein- ⇌ 3-oxodecanoyl-acp + CO2 + ACP | cytosol | 2.3.1.179, 2.3.1.180, 2.3.1.41 | sor:SOR_1602 | -
(3R)-3-Hydroxydecanoyl-[acyl-carrier-protein]:NADP+ oxidoreductase | (R)-3-Hydroxydecanoyl-[acyl-carrier protein] + NADP ⇌ NADPH + H+ + 3-oxodecanoyl-acp | cytosol | 1.1.1.100, 2.3.1.85, 2.3.1.86 | smb:smi_1680 | -
Beta-Ketoacyl-Acp Synthetase | Dodecanoyl-ACP + Malonyl-acyl-carrierprotein- ⇌ 3-oxotetradecanoyl-acp + CO2 + ACP | cytosol | 2.3.1.179, 2.3.1.180, 2.3.1.41 | sor:SOR_1602 | -
3-Oxo-Meristoyl-[Acyl-Carrier Protein] Reductase | HMA + NADP ⇌ NADPH + 3-oxotetradecanoyl-acp | cytosol | 1.1.1.100, 2.3.1.85, 2.3.1.86 | smb:smi_1680 | -
3-oxo-octanoyl-[acyl-carrier protein] synthase | Hexanoyl-ACP + H+ + Malonyl-acyl-carrierprotein- ⇌ 3-oxooctanoyl-acp + CO2 + ACP | cytosol | 2.3.1.179, 2.3.1.180, 2.3.1.41 | sor:SOR_1602 | -
(3R)-3-Hydroxyoctanoyl-[acyl-carrier-protein]:NADP+ oxidoreductase | (R)-3-Hydroxyoctanoyl-[acyl-carrier protein] + NADP ⇌ NADPH + H+ + 3-oxooctanoyl-acp | cytosol | 1.1.1.100, 2.3.1.85, 2.3.1.86 | smb:smi_1680 | -
Acetoacetyl-[Acyl-Carrier Protein] Synthase | Acetyl-ACP + Malonyl-acyl-carrierprotein- ⇌ Acetoacetyl-ACP + CO2 + ACP | cytosol | 2.3.1.179, 2.3.1.180, 2.3.1.41 | sor:SOR_1602 | -
(3R)-3-Hydroxybutanoyl-[acyl-carrier protein]:NADP+ oxidoreductase | (R)-3-Hydroxybutanoyl-[acyl-carrier protein] + NADP ⇌ NADPH + Acetoacetyl-ACP | cytosol | 1.1.1.100, 2.3.1.85, 2.3.1.86 | smb:smi_1680 | -
3-oxo-dodecanoyl-[acyl-carrier protein] synthase | Decanoyl-ACP + Malonyl-acyl-carrierprotein- ⇌ 3-oxododecanoyl-acp + CO2 + ACP | cytosol | 2.3.1.179, 2.3.1.180, 2.3.1.41 | sor:SOR_1602 | -
3-Oxo-Dodecanoyl-[Acyl-Carrier Protein] Reductase | D-3-Hydroxydodecanoyl-[acp] + NADP ⇌ NADPH + 3-oxododecanoyl-acp | cytosol | 1.1.1.100, 2.3.1.85, 2.3.1.86 | smb:smi_1680 | -
3-Oxoacyl-[Acyl-Carrier-Protein] Synthase Homolog | hexadecanoyl-acp + H+ + Malonyl-acyl-carrierprotein- ⇌ 3-Oxostearoyl-[acp] + CO2 + ACP | cytosol | 2.3.1.-, 2.3.1.179, 2.3.1.41 | sor:SOR_1602 | -
Fatty-Acyl-Acp Hydrolase (N-C8:0) | H2O + Octanoyl-ACP ⇌ octanoate + H+ + ACP | cytosol | 3.1.2.-, 3.1.2.14 | sor:SOR_0721 | -
Fatty-Acyl-Acp Hydrolase (N-C10:0) | H2O + Decanoyl-ACP ⇌ Decanoate + H+ + ACP | cytosol | 3.1.2.-, 3.1.2.14 | sor:SOR_0721 | -
3.1.2.21-RXN | H2O + Dodecanoyl-ACP ⇌ ddca + H+ + ACP | cytosol | 3.1.2.14, 3.1.2.21 | sor:SOR_0721 | -
acetyl-CoA:[acyl-carrier-protein] S-acetyltransferase | Acetyl-CoA + ACP ⇌ CoA + Acetyl-ACP | cytosol | 2.3.1.179, 2.3.1.180, 2.3.1.38 | - | -
Fatty-Acid Synthase | (R)-3-Hydroxyoctanoyl-[acyl-carrier protein] ⇌ (2E)-Octenoyl-[acp] + H2O | cytosol | 2.3.1.85, 2.3.1.86, 4.2.1.58 | sne:SPN23F03990 | -
Trans Oct-2-Enoyl-[Acp] Reductase | NAD + Octanoyl-ACP ⇌ NADH + H+ + (2E)-Octenoyl-[acp] | cytosol | 1.3.1.9, 2.3.1.86 | sgw:D7D53_00870 | -
Fatty-Acid Synthase | D-3-Hydroxyhexanoyl-[acp] ⇌ (2E)-Hexenoyl-[acp] + H2O | cytosol | 2.3.1.85, 2.3.1.86, 4.2.1.58 | sne:SPN23F03990 | -
Trans Hex-2-Enoyl-[Acp]-Reductase | NAD + Hexanoyl-ACP ⇌ NADH + H+ + (2E)-Hexenoyl-[acp] | cytosol | 1.3.1.9, 2.3.1.86 | sgw:D7D53_00870 | -
Fatty-Acid Synthase | (R)-3-Hydroxydecanoyl-[acyl-carrier protein] ⇌ (2E)-Decenoyl-[acp] + H2O + H+ | cytosol | 2.3.1.85, 2.3.1.86, 4.2.1.58 | sne:SPN23F03990 | -
decenoyl-[acyl-carrier-protein] delta2-trans-delta3-cis-isomerase | (2E)-Decenoyl-[acp] ⇌ cis-3-Decenoyl-[acyl-carrier protein] | cytosol | 5.3.3.14 | strn:SNAG_1551 | -
2enoyl-acp reductase (c10:0) | NAD + Decanoyl-ACP ⇌ NADH + 2 H+ + (2E)-Decenoyl-[acp] | cytosol | 1.3.1.9, 2.3.1.86 | sgw:D7D53_00870 | -
Crotonoyl-[Acyl-Carrier-Protein] Hydratase | (R)-3-Hydroxybutanoyl-[acyl-carrier protein] ⇌ But-2-enoyl-[acyl-carrier protein] + H2O | cytosol | 4.2.1.58 | sne:SPN23F03990 | -
2enoyl-acp reductase (c4:0) | NAD + Butyryl-ACP ⇌ NADH + 2 H+ + But-2-enoyl-[acyl-carrier protein] | cytosol | 1.3.1.9, 2.3.1.86 | sgw:D7D53_00870 | -
Fatty-Acid Synthase | D-3-Hydroxydodecanoyl-[acp] ⇌ (2E)-Dodecenoyl-[acp] + H2O | cytosol | 2.3.1.85, 2.3.1.86, 4.2.1.58 | sne:SPN23F03990 | -
Trans Dodec-2-Enoyl-[Acp] Reductase | NAD + Dodecanoyl-ACP ⇌ NADH + 2 H+ + (2E)-Dodecenoyl-[acp] | cytosol | 1.3.1.9, 2.3.1.86 | sgw:D7D53_00870 | -
Fatty-Acid Synthase | HMA ⇌ (2E)-Tetradecenoyl-[acp] + H2O | cytosol | 2.3.1.85, 2.3.1.86, 4.2.1.59 | sne:SPN23F03990 | -
C-acyltransferase(decarboxylating, oxoacyl- and enoyl-reducing) | NAD + Myristoyl-ACP ⇌ NADH + 2 H+ + (2E)-Tetradecenoyl-[acp] | cytosol | 1.3.1.9, 2.3.1.86 | sgw:D7D53_00870 | -
Fatty-Acid Synthase | 2 H+ + R-3-hydroxypalmitoyl-acyl-carrierprotein- ⇌ (2E)-Hexadecenoyl-[acp] + H2O | cytosol | 2.3.1.85, 2.3.1.86, 4.2.1.61 | sne:SPN23F03990 | -
2enoyl-acp reductase (c16:0) | NAD + hexadecanoyl-acp ⇌ NADH + H+ + (2E)-Hexadecenoyl-[acp] | cytosol | 1.3.1.9, 2.3.1.86 | sgw:D7D53_00870 | -
Acyl-Coenzyme A Ligase | Palmitate + ATP + CoA → Palmitoyl-CoA + PPi + AMP + H+ | cytosol | 6.2.1.3 | ipo:Ilyop_2170 | -